Nucleotide interconversion in Helicobacter pylori Hp M2
Subsystem of AGORA2 Helicobacter pylori Hp M2, a genome-scale metabolic model of Helicobacter pylori Hp M2, version 2.01. It holds 52 reactions and 28 genes.
Reactions are grouped by the subsystem they have in other AGORA2 strains.

reaction | equation | compartment | EC | gene rule | PMID
23PDE2: 2,3-Cyclic UMP 3-nucleotidohydrolase | 2,3-cyclic UMP(1-) + H2O -> 3-UMP(2-) + H+ | cytoplasm | 3.1.4.16 | AYS02_RS00820 or WP_000733546.1 | -
23PDE4: 2,3-Cyclic CMP 3-nucleotidohydrolase | 2,3-Cyclic CMP + H2O -> 3-cmp + H+ | cytoplasm | 3.1.4.16 | AYS02_RS00820 or WP_000733546.1 | -
23PDE7: 2,3-Cyclic AMP 3-nucleotidohydrolase | 2,3-Cyclic AMP + H2O -> 3-AMP(2-) + H+ | cytoplasm | 3.1.4.16 | AYS02_RS00820 or WP_000733546.1 | -
23PDE9: 2,3-Cyclic GMP 3-nucleotidohydrolase | 2,3-Cyclic GMP + H2O -> 3-GMP + H+ | cytoplasm | 3.1.4.16 | AYS02_RS00820 or WP_000733546.1 | -
ADK1: Adenylate Kinase | AMP + ATP <-> 2 ADP | cytoplasm | 2.7.4.3 | 992118.3.767_17.peg | -
ADK2: adenylate kinase (Inorganic triphosphate) | AMP + triphosphate(5-) <-> ADP + Diphosphate | cytoplasm | 2.7.4.3 | WP_000811265.1 or AYS02_RS03700 | -
ADK3: Adentylate Kinase (GTP) | AMP + GTP <-> ADP + GDP | cytoplasm | 2.7.4.10, 2.7.4.4 | 992118.3.767_17.peg | -
ADNK1: Adenosine Kinase | Adenosine + ATP -> ADP + AMP + H+ | cytoplasm | 2.7.1.20, 2.7.1.74 | AYS02_RS04770 or WP_000601323.1 | -
BPNT: 3, 5-Bisphosphate Nucleotidase | H2O + adenosine 3,5-bismonophosphate(4-) -> AMP + phosphate | cytoplasm | 3.1.3.7, 3.1.3.97 | - | -
CYTK1: Cytidylate Kinase (CMP) | ATP + CMP <-> ADP + CDP | cytoplasm | 2.7.4.14, 2.7.4.25 | - | -
ADK5: adenylate kinase (CTP) | AMP + CTP <-> ADP + CDP | cytoplasm | - | 992118.3.767_17.peg | -
NDPK3: Nucleoside-Diphosphate Kinase (ATP:CDP) | ATP + CDP <-> ADP + CTP | cytoplasm | 2.7.4.6 | AYS02_RS01250 or WP_000813746.1 | -
DCTPD2: dCTP deaminase | CTP + H2O + H+ -> Ammonium + UTP | cytoplasm | 3.5.4.13 | AYS02_RS02760 or WP_000523105.1 | -
CTPS1: CTP Synthase (NH3) | ATP + Ammonium + UTP -> ADP + CTP + 2 H+ + phosphate | cytoplasm | 6.3.4.2 | AYS02_RS01970 | -
NDPK2: Nucleoside-Diphosphate Kinase (ATP:UDP) | ATP + UDP <-> ADP + UTP | cytoplasm | 2.7.4.6 | 992118.3.269_16.peg | -
UTPATPT: Uridine triphosphate:AMP phosphotransferase | AMP + UTP <-> ADP + UDP | cytoplasm | 2.7.4.10 | 992118.3.767_17.peg | -
RNDR3: Ribonucleoside-Diphosphate Reductase (CDP) | CDP + Reduced thioredoxin -> dCDP + H2O + Oxidized thioredoxin | cytoplasm | 1.17.4.1 | AYS02_RS02710 or AYS02_RS04020 | -
ADK8: adenylate kinase (dCTP) | AMP + dCTP <-> ADP + dCDP | cytoplasm | - | 992118.3.767_17.peg | -
NDPK7: Nucleoside-Diphosphate Kinase (ATP:dCDP) | ATP + dCDP <-> ADP + dCTP | cytoplasm | 2.7.4.6 | AYS02_RS01250 or WP_000813746.1 | -
DCTPD: dCTP deaminase | dCTP + H2O + H+ -> dUTP + Ammonium | cytoplasm | 3.5.4.13 | AYS02_RS02760 or WP_000523105.1 | -
ADK11: adenylate kinase (dUTP) | AMP + dUTP <-> ADP + dUDP | cytoplasm | - | 992118.3.767_17.peg | -
NDPK6: Nucleoside-Diphosphate Kinase (ATP:dUDP) | ATP + dUDP <-> ADP + dUTP | cytoplasm | 2.7.4.6 | AYS02_RS01250 or WP_000813746.1 | -
URIDK3: ATP:dUMP Phosphotransferase | ATP + dUMP <-> ADP + dUDP | cytoplasm | 3.2.1.18 | WP_001058030.1 or AYS02_RS01865 or WP_000289033.1 | -
DGK1: Deoxyguanylate Kinase (dGMP:ATP) | ATP + dGMP <-> ADP + dGDP | cytoplasm | 2.7.4.12, 2.7.4.13, 2.7.4.8 | WP_001058030.1 or AYS02_RS01865 or AYS02_RS01865 or WP_001058030.1 | -
ADK9: adenylate kinase (dGTP) | AMP + dGTP <-> ADP + dGDP | cytoplasm | - | 992118.3.767_17.peg | -
NDPK5: Nucleoside-Diphosphate Kinase (ATP:dGDP) | ATP + dGDP <-> ADP + dGTP | cytoplasm | 2.7.4.6 | AYS02_RS01250 or WP_000813746.1 | -
DURIPP: Deoxyuridine Phosphorylase | Deoxyuridine + phosphate <-> 2-Deoxy-D-ribose 1-phosphate + uracil | cytoplasm | 2.4.2.1, 2.4.2.2, 2.4.2.3, 2.4.2.4 | AYS02_RS06040 or WP_000725468.1 or WP_000187718.1 | -
NDPK1: Nucleoside-Diphosphate Kinase (ATP:GDP) | ATP + GDP <-> ADP + GTP | cytoplasm | 2.7.4.6 | AYS02_RS01250 or WP_000813746.1 | -
NDPK10: Nucleoside-Diphosphate Kinase (ATP:DIDP) | ATP + dIDP <-> ADP + dITP(4-) | cytoplasm | 2.7.4.6 | WP_000813746.1 | -
NDPK9: Nucleoside-Diphosphate Kinase (ATP:IDP) | ATP + IDP(3-) <-> ADP + ITP(3-) | cytoplasm | 2.7.4.6 | AYS02_RS01250 or WP_000813746.1 | -
NPPH: ATP:nucleoside-phosphate phosphotransferase | ATP + Nucleoside phosphate <-> ADP + Nucleoside diphosphate | cytoplasm | - | AYS02_RS01865 or WP_001058030.1 | -
PPGPPDP: guanosine-3,5-bis(diphosphate) 3-diphosphatase | H2O + Guanosine 3,5-bis(diphosphate) -> GDP + Diphosphate | cytoplasm | 3.1.7.2 | AYS02_RS04485 | -
PUNP1: Purine-Nucleoside Phosphorylase (Adenosine) | Adenosine + phosphate <-> Adenine + alpha-D-Ribose 1-phosphate | cytoplasm | 2.4.2.1 | AYS02_RS06040 or WP_000187718.1 or WP_000725468.1 | -
PUNP7: Purine-Nucleoside Phosphorylase (Xanthosine) | phosphate + xanthosine <-> alpha-D-Ribose 1-phosphate + Xanthine | cytoplasm | 2.4.2.-, 2.4.2.1 | AYS02_RS06040 or WP_000725468.1 or WP_000187718.1 | -
RNDR1: Ribonucleoside-Diphosphate Reductase (ADP) | ADP + Reduced thioredoxin -> dADP + H2O + Oxidized thioredoxin | cytoplasm | 1.17.4.1 | AYS02_RS02710 or AYS02_RS04020 | -
ADK7: adenylate kinase (dATP) | AMP + dATP <-> ADP + dADP | cytoplasm | - | 992118.3.767_17.peg | -
GK2: guanylate kinase (GMPdATP) | dATP + GMP <-> dADP + GDP | cytoplasm | 2.7.4.8 | WP_001058030.1 or AYS02_RS01865 | -
NDPK8: Nucleoside-Diphosphate Kinase (ATP:dADP) | ATP + dADP <-> ADP + dATP | cytoplasm | 2.7.4.6 | AYS02_RS01250 or WP_000813746.1 | -
r0345: ATP:AMP Phosphotransferase Ec:2.7.4.11 | ATP + dAMP(2-) <-> ADP + dADP | cytoplasm | 2.7.4.11 | AYS02_RS03700 or WP_000811265.1 | -
RNDR2: Ribonucleoside-Diphosphate Reductase (GDP) | GDP + Reduced thioredoxin -> dGDP + H2O + Oxidized thioredoxin | cytoplasm | 1.17.4.1 | AYS02_RS02710 or AYS02_RS04020 | -
RNDR4: Ribonucleoside-Diphosphate Reductase (UDP) | Reduced thioredoxin + UDP -> dUDP + H2O + Oxidized thioredoxin | cytoplasm | 1.17.4.1 | AYS02_RS02710 or AYS02_RS04020 | -
SADT: Sulfate Adenylyltransferase | ATP + H+ + sulfate -> 5-adenylyl sulfate(2-) + Diphosphate | cytoplasm | 2.7.7.4 | 992118.3.976_11.peg | -
TMDS: Thymidylate Synthase | dUMP + 5,10-Methylenetetrahydrofolate -> 7,8-Dihydrofolate + dTMP | cytoplasm | 2.1.1.45 | - | -
DTMPK: DTMP Kinase | ATP + dTMP -> ADP + dTDP | cytoplasm | 2.7.4.12, 2.7.4.13, 2.7.4.9 | AYS02_RS07545 or WP_000289033.1 | -
ADK10: adenylate kinase (dTTP) | AMP + dTTP <-> ADP + dTDP | cytoplasm | - | 992118.3.767_17.peg | -
NDPK4: Nucleoside-Diphosphate Kinase (ATP:dTDP) | ATP + dTDP <-> ADP + dTTP | cytoplasm | 2.7.4.6 | AYS02_RS01250 or WP_000813746.1 | -
UMPK: UMP Kinase | ATP + UMP <-> ADP + UDP | cytoplasm | 2.7.4.14, 2.7.4.22, 2.7.4.4 | AYS02_RS03700 or WP_000811265.1 or AYS02_RS01865 or WP_001058030.1 | -
ADSS: Adenylosuccinate Synthase | L-aspartate + GTP + IMP -> N6-(1,2-Dicarboxyethyl)-AMP + GDP + 2 H+ + phosphate | cytoplasm | 6.3.4.4 | 992118.3.330.peg | -
GK1: Guanylate Kinase (GMP:ATP) | ATP + GMP <-> ADP + GDP | cytoplasm | 2.7.4.8 | AYS02_RS01865 or WP_001058030.1 or WP_001058030.1 or AYS02_RS01865 | -
GMPR: GMP Reductase | GMP + 2 H+ + NADPH -> IMP + NADP+ + Ammonium | cytoplasm | 1.7.1.7 | 992118.3.1016.peg | -
IMPD: IMP Dehydrogenase | H2O + IMP + NAD+ -> H+ + NADH + Xanthosine 5-phosphate | cytoplasm | 1.1.1.205 | 992118.3.612_19.peg | -
GMPS2: GMP Synthase | ATP + L-glutamine + H2O + Xanthosine 5-phosphate -> AMP + L-glutamate + GMP + 2 H+ + Diphosphate | cytoplasm | 6.3.5.2 | 992118.3.993_17.peg | -

Genes: AYS02_RS00820, WP_000733546.1, 992118.3.767_17.peg, WP_000811265.1, AYS02_RS03700, AYS02_RS04770, WP_000601323.1, 992118.3.330.peg, AYS02_RS01970, AYS02_RS02760, WP_000523105.1, WP_001058030.1, AYS02_RS01865, AYS02_RS07545, WP_000289033.1, AYS02_RS06040, WP_000725468.1, WP_000187718.1, 992118.3.1016.peg, 992118.3.993_17.peg, 992118.3.612_19.peg, AYS02_RS01250, WP_000813746.1, 992118.3.269_16.peg, AYS02_RS04485, AYS02_RS02710, AYS02_RS04020, 992118.3.976_11.peg